Cardiolipin Biosynthesis CL(18:1(9Z)/16:1(9Z)/18:0/20:5(5Z,8Z,11Z,14Z,17Z)) (SMP0214273)

Organism: Homo sapiens
Category: Metabolite Pathway / Metabolic

Reactions among these elements
1. Dihydroxyacetone phosphate + NADH => Glycerol 3-phosphate + NAD; catalysed by Glycerol-3-phosphate dehydrogenase [NAD(+)], cytoplasmic (GPD1)
2. Oleoyl-CoA + Glycerol 3-phosphate => Coenzyme A + LysoPA(18:1(9Z)/0:0); catalysed by Glycerol-3-phosphate acyltransferase (GPAM), glycerol-3-phosphate acyltransferase
3. LysoPA(18:1(9Z)/0:0) + Palmitoleyl-CoA => PA(18:1(9Z)/16:1(9Z)) + Coenzyme A; catalysed by 1-Acyl-sn-glycerol-3-phosphate acyltransferase epsilon (AGPAT5)
4. Cytidine triphosphate + PA(18:1(9Z)/16:1(9Z)) => Pyrophosphate + CDP-DG(18:1(9Z)/16:1(9Z)); catalysed by Phosphatidate cytidylyltransferase 2 (CDS2)
5. CDP-DG(18:1(9Z)/16:1(9Z)) + Glycerol 3-phosphate => PGP(18:1(9Z)/16:1(9Z)) + Cytidine monophosphate; catalysed by CDP-diacylglycerol--glycerol-3-phosphate 3-phosphatidyltransferase, mitochondrial (PGS1)

Proteins
Glycerol-3-phosphate dehydrogenase [NAD(+)], cytoplasmic (GPD1, P21695); 1-Acyl-sn-glycerol-3-phosphate acyltransferase epsilon (AGPAT5, Q9NUQ2); Phosphatidate cytidylyltransferase 2 (CDS2, O95674); CDP-diacylglycerol--glycerol-3-phosphate 3-phosphatidyltransferase, mitochondrial (PGS1, Q32NB8); Phosphatidylglycerophosphatase and protein-tyrosine phosphatase 1 (PTPMT1, Q8WUK0); Cardiolipin synthase (CRLS1, Q9UJA2); Glycerol-3-phosphate acyltransferase

Genes in the diagram
GPAM

Metabolites
CDP-DG(18:0/20:5(5Z,8Z,11Z,14Z,17Z)); CDP-DG(18:1(9Z)/16:1(9Z)); Coenzyme A; Cytidine monophosphate; Cytidine triphosphate; Dihydroxyacetone phosphate; Glycerol 3-phosphate; Hydrogen Ion; LysoPA(18:1(9Z)/0:0); NAD; NADH; Oleoyl-CoA; PA(18:1(9Z)/16:1(9Z)); Palmitoleyl-CoA; PG(16:0/16:0); PGP(18:1(9Z)/16:1(9Z)); Phosphate; Pyrophosphate; Water

Description
Cardiolipin (CL) is an important component of the inner mitochondrial membrane where it constitutes about 20% of the total lipid composition. It is essential for the optimal function of numerous enzymes that are involved in mitochondrial energy metabolism (Wikipedia). Cardiolipin biosynthesis occurs mainly in the mitochondria, but there also exists an alternative synthesis route for CDP-diacylglycerol that takes place in the endoplasmic reticulum. This second route may supplement this pathway. All membrane-localized enzymes are coloured dark green in the image. First, dihydroxyacetone phosphate (or glycerone phosphate) from glycolysis is used by the cytosolic enzyme glycerol-3-phosphate dehydrogenase [NAD(+)] to synthesize sn-glycerol 3-phosphate. Second, the mitochondrial outer membrane enzyme glycerol-3-phosphate acyltransferase esterifies an acyl-group to the sn-1 position of sn-glycerol 3-phosphate to form 1-acyl-sn-glycerol 3-phosphate (lysophosphatidic acid or LPA). Third, the enzyme 1-acyl-sn-glycerol-3-phosphate acyltransferase converts LPA into phosphatidic acid (PA or 1,2-diacyl-sn-glycerol 3-phosphate) by esterifying an acyl-group to the sn-2 position of the glycerol backbone. PA is then transferred to the inner mitochondrial membrane to continue cardiolipin synthesis. Fourth, magnesium-dependent phosphatidate cytidylyltransferase catalyzes the conversion of PA into CDP-diacylglycerol. Fifth, CDP-diacylglycerol--glycerol-3-phosphate 3-phosphatidyltransferase synthesizes phosphatidylglycerophosphate (PGP). Sixth, phosphatidylglycerophosphatase and protein-tyrosine phosphatase dephosphorylates PGP to form phosphatidylglycerol (PG). Last, cardiolipin synthase catalyzes the synthesis of cardiolipin by transferring a phosphatidyl group from a second CDP-diacylglycerol to PG. It requires a divalent metal cation cofactor.

References
PMID 16678169, PMID 21173190, PMID 22409430, PMID 16460752, PMID 24549054, PMID 7772607, PMID 14702039, PMID 17974005